Cardiolipin Biosynthesis CL(16:0/18:1(11Z)/20:4(5Z,8Z,11Z,14Z)/18:1(9Z)) (SMP0077386, PW078402)

Organism: Bos taurus
Category: Metabolic

Summary
Cardiolipin (CL) is an important component of the inner mitochondrial membrane where it constitutes about 20% of the total lipid composition. It is essential for the optimal function of numerous enzymes that are involved in mitochondrial energy metabolism. (Wikipedia) Cardiolipin biosynthesis occurs mainly in the mitochondria, but there also exists an alternative synthesis route for CDP-diacylglycerol that takes place in the endoplasmic reticulum. This second route may supplement this pathway. All membrane-localized enzymes are coloured dark green in the image. First, dihydroxyacetone phosphate (or glycerone phosphate) from glycolysis is used by the cytosolic enzyme glycerol-3-phosphate dehydrogenase [NAD(+)] to synthesize sn-glycerol 3-phosphate. Second, the mitochondrial outer membrane enzyme glycerol-3-phosphate acyltransferase esterifies an acyl-group to the sn-1 position of sn-glycerol 3-phosphate to form 1-acyl-sn-glycerol 3-phosphate (lysophosphatidic acid or LPA). Third, the enzyme 1-acyl-sn-glycerol-3-phosphate acyltransferase converts LPA into phosphatidic acid (PA or 1,2-diacyl-sn-glycerol 3-phosphate) by esterifying an acyl-group to the sn-2 position of the glycerol backbone. PA is then transferred to the inner mitochondrial membrane to continue cardiolipin synthesis. Fourth, magnesium-dependent phosphatidate cytidylyltransferase catalyzes the conversion of PA into CDP-diacylglycerol. Fifth, CDP-diacylglycerol--glycerol-3-phosphate 3-phosphatidyltransferase synthesizes phosphatidylglycerophosphate (PGP). Sixth, phosphatidylglycerophosphatase and protein-tyrosine phosphatase dephosphorylates PGP to form phosphatidylglycerol (PG). Last, cardiolipin synthase catalyzes the synthesis of cardiolipin by transferring a phosphatidyl group from a second CDP-diacylglycerol to PG. It requires a divalent metal cation cofactor.

Reactions and transport
1. NADH + Dihydroxyacetone phosphate + Hydrogen Ion => NAD + Glycerol 3-phosphate; enzyme: Glycerol-3-phosphate dehydrogenase [NAD(+)], cytoplasmic (GPD1)
2. Palmityl-CoA + Glycerol 3-phosphate => Coenzyme A + LPA(16:0/0:0); enzyme: Dihydroxyacetone phosphate acyltransferase (GNPAT)
3. LPA(16:0/0:0) + cis-Vaccenoyl-CoA => Coenzyme A + PA(16:0/18:1(11Z)); enzyme: 1-acyl-sn-glycerol-3-phosphate acyltransferase delta (AGPAT4)
4. Transport: PA(16:0/18:1(11Z)) [Mitochondrial Outer Membrane] => PA(16:0/18:1(11Z)) [Mitochondrial Inner Membrane]
5. Cytidine triphosphate + PA(16:0/18:1(11Z)) => CDP-DG(16:0/18:1(11Z)) + Pyrophosphate; enzyme: Phosphatidate cytidylyltransferase 2 (CDS2); EC 2.7.7.41
6. CDP-DG(16:0/18:1(11Z)) + Glycerol 3-phosphate => Cytidine monophosphate + PGP(16:0/18:1(11Z)); enzyme: CDP-diacylglycerol--glycerol-3-phosphate 3-phosphatidyltransferase, mitochondrial (PGS1); EC 2.7.8.5
7. Water + PGP(16:0/18:1(11Z)) => PG(16:0/18:1(11Z)) + Phosphate; enzyme: Protein tyrosine phosphatase, mitochondrial 1 (PTPMT1)
8. CDP-DG(20:4(5Z,8Z,11Z,14Z)/18:1(9Z)) + PG(16:0/18:1(11Z)) => Cytidine monophosphate + CL(16:0/18:1(11Z)/20:4(5Z,8Z,11Z,14Z)/18:1(9Z)); enzyme: CRLS1 protein (CRLS1)

Linked pathways
Glycolysis via Dihydroxyacetone phosphate

Proteins
Glycerol-3-phosphate dehydrogenase [NAD(+)], cytoplasmic (GPD1, Q5EA88); Phosphatidate cytidylyltransferase 2 (CDS2, A0JNC1); Dihydroxyacetone phosphate acyltransferase (GNPAT, A4IF87); CDP-diacylglycerol--glycerol-3-phosphate 3-phosphatidyltransferase, mitochondrial (PGS1, Q2KJ28); CRLS1 protein (CRLS1, A5PJS7); Protein tyrosine phosphatase, mitochondrial 1 (PTPMT1, Q2NKZ7); 1-acyl-sn-glycerol-3-phosphate acyltransferase delta (AGPAT4, Q5E9R2)

Metabolites
CDP-DG(16:0/18:1(11Z)); CDP-DG(20:4(5Z,8Z,11Z,14Z)/18:1(9Z)); CL(16:0/18:1(11Z)/20:4(5Z,8Z,11Z,14Z)/18:1(9Z)); Coenzyme A; Cytidine monophosphate; Cytidine triphosphate; Dihydroxyacetone phosphate; Glycerol 3-phosphate; Hydrogen Ion; LPA(16:0/0:0); NAD; NADH; PA(16:0/18:1(11Z)); PG(16:0/18:1(11Z)); PGP(16:0/18:1(11Z)); Palmityl-CoA; Phosphate; Pyrophosphate; Water; cis-Vaccenoyl-CoA